Path2Models BMID000000141896: Arachidonic acid metabolism
Organism: Deinococcus maricopensis (strain DSM 21211 / LMG 22137 / NRRL B-23946 / LB-34)
1 reaction and 2 genes.
The model assigns no subsystems; reactions are grouped by the KEGG pathway of their KEGG reaction, so a group may be only a fragment of its pathway. Arrows are two-way because the pipeline did not curate directions.

1. (5-Glutamyl)-peptide:amino-acid 5-glutamyltransferase (MNXR59551_i), EC 2.3.2.2
   H(+) + an L-amino acid + leukotriene C4 ⇌ 5-L-glutamyl amino acid + leukotriene D4  (intracellular)
   Genes: Deima_1469 or MetaCyc_GHZG_1513_MONOMER
   KEGG R03867

Genes: Deima_1469, MetaCyc_GHZG_1513_MONOMER